One subsystem of AGORA2 Staphylococcus aureus M0489, a genome-scale metabolic model of Staphylococcus aureus M0489, version 2.01: 5 reactions and 5 genes.

1. acetolactate decarboxylase, EC 4.1.1.5
   (S)-2-Acetolactate + H+ => (R)-Acetoin + CO2  (cytosol)
   Genes: U1A_RS07335 or U1A_RS05430
   MetaNetX MNXR79588

2. acetoin dehydrogenase complex, EC 2.3.1.190
   (R)-Acetoin + CoA + NAD+ <=> Acetaldehyde + Acetyl-CoA + H+ + NADH  (cytosol)
   MetaNetX MNXR9077

3. R R butanediol dehydrogenase, EC 1.1.1.4
   R R 2 3 Butanediol + NAD+ <=> (R)-Acetoin + H+ + NADH  (cytosol)
   Genes: U1A_RS08505
   MetaNetX MNXR79587

4. acyl-CoA dehydrogenase (butanoyl-CoA), EC 1.3.8.1
   crotonoyl-CoA(4-) + H+ + NADH <=> Butanoyl-CoA + NAD+  (cytosol)
   Genes: U1A_RS08745 or U1A_RS05800
   MetaNetX MNXR410

5. acyl-CoA dehydrogenase (hexanoyl-CoA), EC 1.3.8.1
   H+ + trans-Hex-2-enoyl-CoA + NADH <=> Hexanoyl-CoA (n-C6:0CoA) + NAD+  (cytosol)
   Genes: U1A_RS08745 or U1A_RS05800
   MetaNetX MNXR413

Genes: U1A_RS07335, U1A_RS05430, U1A_RS08745, U1A_RS05800, U1A_RS08505

Subsystem: Butanoate metabolism